Cardiolipin Biosynthesis CL(14:0/18:1(9Z)/20:4(8Z,11Z,14Z,17Z)/22:0) (SMP0096808, PW097831)

Organism: Drosophila melanogaster
Category: Metabolite Pathway / Metabolic

Summary:
Cardiolipin (CL) is an important component of the inner mitochondrial membrane where it constitutes about 20% of the total lipid composition. It is essential for the optimal function of numerous enzymes that are involved in mitochondrial energy metabolism (Wikipedia). Cardiolipin biosynthesis occurs mainly in the mitochondria, but there also exists an alternative synthesis route for CDP-diacylglycerol that takes place in the endoplasmic reticulum. This second route may supplement this pathway. All membrane-localized enzymes are coloured dark green in the image. First, dihydroxyacetone phosphate (or glycerone phosphate) from glycolysis is used by the cytosolic enzyme glycerol-3-phosphate dehydrogenase [NAD(+)] to synthesize sn-glycerol 3-phosphate. Second, the mitochondrial outer membrane enzyme glycerol-3-phosphate acyltransferase esterifies an acyl-group to the sn-1 position of sn-glycerol 3-phosphate to form 1-acyl-sn-glycerol 3-phosphate (lysophosphatidic acid or LPA). Third, the enzyme 1-acyl-sn-glycerol-3-phosphate acyltransferase converts LPA into phosphatidic acid (PA or 1,2-diacyl-sn-glycerol 3-phosphate) by esterifying an acyl-group to the sn-2 position of the glycerol backbone. PA is then transferred to the inner mitochondrial membrane to continue cardiolipin synthesis. Fourth, magnesium-dependent phosphatidate cytidylyltransferase catalyzes the conversion of PA into CDP-diacylglycerol. Fifth, CDP-diacylglycerol--glycerol-3-phosphate 3-phosphatidyltransferase synthesizes phosphatidylglycerophosphate (PGP). Sixth, phosphatidylglycerophosphatase and protein-tyrosine phosphatase dephosphorylates PGP to form phosphatidylglycerol (PG). Last, cardiolipin synthase catalyzes the synthesis of cardiolipin by transferring a phosphatidyl group from a second CDP-diacylglycerol to PG. It requires a divalent metal cation cofactor.

Reactions and transport:
1. NADH + Dihydroxyacetone phosphate + Hydrogen Ion => NAD + Glycerol 3-phosphate; catalyst: Glycerol-3-phosphate dehydrogenase [NAD(+)], cytoplasmic (Gpdh)
2. Tetradecanoyl-CoA + Glycerol 3-phosphate => Coenzyme A + LPA(14:0/0:0); catalyst: BcDNA.GH07066 (mino)
3. Oleoyl-CoA + LPA(14:0/0:0) => Coenzyme A + PA(14:0/18:1(9Z)); catalyst: 1-acyl-sn-glycerol-3-phosphate acyltransferase (Agpat1)
4. Transport: PA(14:0/18:1(9Z)) [Mitochondrial Outer Membrane] => PA(14:0/18:1(9Z)) [Mitochondrial Inner Membrane]
5. Cytidine triphosphate + PA(14:0/18:1(9Z)) => CDP-DG(14:0/18:1(9Z)) + Pyrophosphate; catalyst: Phosphatidate cytidylyltransferase (CdsA-RA); EC 2.7.7.41
6. CDP-DG(14:0/18:1(9Z)) + Glycerol 3-phosphate => Cytidine monophosphate + PGP(14:0/18:1(9Z)); catalyst: CDP-diacylglycerol--glycerol-3-phosphate 3-phosphatidyltransferase (PL D); EC 2.7.8.5
7. Water + PGP(14:0/18:1(9Z)) => PG(14:0/18:1(9Z)) + Phosphate; catalyst: Phosphatidylglycerophosphatase and protein-tyrosine phosphatase 1 (PTPMT1)
8. PG(14:0/18:1(9Z)) + CDP-DG(20:4(8Z,11Z,14Z,17Z)/22:0) => Cytidine monophosphate + CL(14:0/18:1(9Z)/20:4(8Z,11Z,14Z,17Z)/22:0); catalyst: Probable cardiolipin synthase (CMP-forming) (CLS)

Linked pathways:
Glycolysis via Dihydroxyacetone phosphate

Proteins:
Phosphatidate cytidylyltransferase (CdsA-RA, B6IDT4); BcDNA.GH07066 (mino, Q9Y137); 1-acyl-sn-glycerol-3-phosphate acyltransferase (Agpat1, Q9VYJ4); Glycerol-3-phosphate dehydrogenase [NAD(+)], cytoplasmic (Gpdh, Q9VML0); CDP-diacylglycerol--glycerol-3-phosphate 3-phosphatidyltransferase (PL D, Q9VE36); Phosphatidylglycerophosphatase and protein-tyrosine phosphatase 1 (PTPMT1, Q9VCI6); Probable cardiolipin synthase (CMP-forming) (CLS, Q9VBN4)

Metabolites:
CDP-DG(14:0/18:1(9Z)); CDP-DG(20:4(8Z,11Z,14Z,17Z)/22:0); CL(14:0/18:1(9Z)/20:4(8Z,11Z,14Z,17Z)/22:0); Coenzyme A; Cytidine monophosphate; Cytidine triphosphate; Dihydroxyacetone phosphate; Glycerol 3-phosphate; Hydrogen Ion; LPA(14:0/0:0); NAD; NADH; Oleoyl-CoA; PA(14:0/18:1(9Z)); PG(14:0/18:1(9Z)); PGP(14:0/18:1(9Z)); Phosphate; Pyrophosphate; Tetradecanoyl-CoA; Water

References:
PMID 21676256, PMID 22409430, PMID 21985965, PMID 10731132, PMID 12537568, PMID 12537572